# Benzoate degradation - Leisingera sp. M523
KEGG pathway leim00362
Organism: Leisingera sp. M523 (Prokaryotes > Bacteria > Alphaproteobacteria > Leisingera)
Projected from a reference pathway through KEGG orthologs, so not all of it need apply to this organism.
Class: Metabolism > Xenobiotics biodegradation and metabolism

Catechol ortho-cleavage, catechol => 3-oxoadipate (module M00568, partly present):
1. Catechol => cis,cis-Muconate. Reaction R00817. No gene is listed for this step.
2. cis,cis-Muconate <=> (S)-5-Oxo-2,5-dihydrofuran-2-acetate (R06989, EC 5.5.1.1). Catalysed by muconate cycloisomerase: K3557_12850.
3. (S)-5-Oxo-2,5-dihydrofuran-2-acetate <=> 2-Oxo-2,3-dihydrofuran-5-acetate. Reaction R06990. No gene is listed for this step.
4. 2-Oxo-2,3-dihydrofuran-5-acetate => 3-Oxoadipate. 2-Oxo-2,3-dihydrofuran-5-acetate + H2O <=> 3-Oxoadipate (R02991, EC 3.1.1.24). Catalysed by 3-oxoadipate enol-lactonase: K3557_13630, pcaD (K3557_15455).

Further reactions:
* Cyclohexane-1-carboxylate => trans-4-Hydroxycyclohexanecarboxylate. Cyclohexane-1-carboxylate + 2 Reduced ferredoxin + Oxygen + 2 H+ <=> trans-4-Hydroxycyclohexanecarboxylate + 2 Oxidized ferredoxin + H2O (R13327, EC 1.14.15.40). Catalysed by 3-phenylpropionate/trans-cinnamate dioxygenase ferredoxin reductase component: K3557_15975; ferredoxin, 2Fe-2S: K3557_04835.
* 2-Hydroxymuconate <=> gamma-Oxalocrotonate (R03966, EC 5.3.2.6). Catalysed by 4-oxalocrotonate tautomerase: K3557_00635.
* Benzene-1,2,4-triol => 3-Hydroxy-cis,cis-muconate. Benzene-1,2,4-triol + Oxygen <=> 3-Hydroxy-cis,cis-muconate (R04061, EC 1.13.11.37). Catalysed by hydroxyquinol 1,2-dioxygenase: K3557_01985.
* 2-Maleylacetate => 3-Oxoadipate. 3-Oxoadipate + NAD+ <=> 2-Maleylacetate + NADH + H+ (R02988, EC 1.3.1.32). Catalysed by maleylacetate reductase: K3557_02020.
* 3-Oxoadipyl-CoA => Succinyl-CoA + Acetyl-CoA. Succinyl-CoA + Acetyl-CoA <=> CoA + 3-Oxoadipyl-CoA (R00829, EC 2.3.1.16, 2.3.1.174). Catalysed by acetyl-CoA acyltransferase: K3557_00410; 3-oxoadipyl-CoA thiolase: pcaF (K3557_14020).
* 3-Oxoadipate => Succinyl-CoA. 3-Oxoadipate + Acetyl-CoA <=> Acetoacetate + Succinyl-CoA (R13360, EC 2.3.1.318). Catalysed by 3-oxoadipate:acetyl-CoA acetyltransferase: K3557_01980, K3557_02550.
* 2-Maleylacetate => 3-Oxoadipate. 3-Oxoadipate + NADP+ <=> 2-Maleylacetate + NADPH + H+ (R02989, EC 1.3.1.32). Catalysed by maleylacetate reductase: K3557_02020.
* 3,4-Dihydroxybenzoate => 3-Carboxy-cis,cis-muconate. 3,4-Dihydroxybenzoate + Oxygen <=> 3-Carboxy-cis,cis-muconate (R01631, EC 1.13.11.3). Catalysed by protocatechuate 3,4-dioxygenase, alpha subunit: pcaG (K3557_02555); protocatechuate 3,4-dioxygenase, beta subunit: pcaH (K3557_02560).
* 3-Carboxy-cis,cis-muconate => 2-Carboxy-2,5-dihydro-5-oxofuran-2-acetate. 2-Carboxy-2,5-dihydro-5-oxofuran-2-acetate <=> 3-Carboxy-cis,cis-muconate (R03307, EC 5.5.1.2). Catalysed by 3-carboxy-cis,cis-muconate cycloisomerase: K3557_15465.
* 2-Carboxy-2,5-dihydro-5-oxofuran-2-acetate <=> 2-Oxo-2,3-dihydrofuran-5-acetate. 2-Carboxy-2,5-dihydro-5-oxofuran-2-acetate <=> 2-Oxo-2,3-dihydrofuran-5-acetate + CO2 (R03470, EC 4.1.1.44). Catalysed by 4-carboxymuconolactone decarboxylase: pcaC (K3557_02565), K3557_11355, K3557_13780.
* 4-Hydroxybenzoate <=> 3,4-Dihydroxybenzoate. 4-Hydroxybenzoate + Oxygen + NADPH + H+ <=> 3,4-Dihydroxybenzoate + NADP+ + H2O (R01298, EC 1.14.13.2). Catalysed by p-hydroxybenzoate 3-monooxygenase: pobA (K3557_14770).
* 4-Hydroxybenzoyl-CoA => 4-Hydroxybenzoate. 4-Hydroxybenzoyl-CoA + H2O <=> 4-Hydroxybenzoate + CoA (R01301, EC 3.1.2.23). Catalysed by 4-hydroxybenzoyl-CoA thioesterase: K3557_19415.
* Pimeloyl-CoA => 6-Carboxyhex-2-enoyl-CoA. Pimeloyl-CoA + NAD+ <=> 6-Carboxyhex-2-enoyl-CoA + NADH + H+ (R05311, EC 1.3.1.62). Catalysed by pimeloyl-CoA dehydrogenase large subunit: K3557_00415; pimeloyl-CoA dehydrogenase small subunit: K3557_00420.
* 3-Hydroxypimeloyl-CoA => 3-Oxopimeloyl-CoA. 3-Hydroxypimeloyl-CoA + NAD+ <=> 3-Oxopimeloyl-CoA + NADH + H+ (R05305, EC 1.1.1.35). Catalysed by 3-hydroxyacyl-CoA dehydrogenase / enoyl-CoA hydratase / 3-hydroxybutyryl-CoA epimerase: K3557_10015; 3-hydroxyacyl-CoA dehydrogenase: K3557_00405, K3557_13950.
* 3-Oxopimeloyl-CoA => Glutaryl-CoA. 3-Oxopimeloyl-CoA + CoA <=> Glutaryl-CoA + Acetyl-CoA (R05586, EC 2.3.1.16). Catalysed by acetyl-CoA acyltransferase: K3557_00410.
* Glutaryl-CoA => Crotonoyl-CoA. Glutaryl-CoA + Electron-transferring flavoprotein <=> Crotonoyl-CoA + Reduced electron-transferring flavoprotein + CO2 (R02488, EC 1.3.8.6). Catalysed by glutaryl-CoA dehydrogenase: K3557_08580.
* Crotonoyl-CoA => (S)-3-Hydroxybutanoyl-CoA. (S)-3-Hydroxybutanoyl-CoA <=> Crotonoyl-CoA + H2O (R03026, EC 4.2.1.17). Catalysed by 3-hydroxyacyl-CoA dehydrogenase / enoyl-CoA hydratase / 3-hydroxybutyryl-CoA epimerase: K3557_10015.
* (S)-3-Hydroxybutanoyl-CoA => Acetoacetyl-CoA. (S)-3-Hydroxybutanoyl-CoA + NADP+ <=> Acetoacetyl-CoA + NADPH + H+ (R01976, EC 1.1.1.157). Catalysed by 3-hydroxybutyryl-CoA dehydrogenase: K3557_16915.
* Acetoacetyl-CoA => Acetyl-CoA. 2 Acetyl-CoA <=> CoA + Acetoacetyl-CoA (R00238, EC 2.3.1.16, 2.3.1.9). Catalysed by acetyl-CoA C-acetyltransferase: K3557_10005, K3557_14425, K3557_17915, K3557_19750; acetyl-CoA acyltransferase: K3557_00410.
